One subsystem of EX_glcn_e10.0-EX_tyr__L_e15.0Context_Model (extrevaro/e-merlin), a genome-scale metabolic model of Escherichia coli str. K-12 substr. MG1655: 43 reactions and 42 genes.
The model file names no subsystems; reactions are grouped by the subsystem or pathway that their identifiers have in BiGG, VMH, KEGG or MetaCyc, so a group may be only a fragment of its pathway.

- D-Arabinose 5-phosphate + H2O + Phosphoenolpyruvate → 3-Deoxy-D-manno-octulosonate 8-phosphate + Phosphate in the cytosol. 3-deoxy -D-manno-octulosonic -acid 8-phosphate synthase (EC 2.5.1.55), encoded by kdsA.
- H2O + 3-Deoxy-D-manno-octulosonate 8-phosphate → 3-Deoxy-D-manno-2-octulosonate + Phosphate in the cytosol. 3-deoxy-manno-octulosonate-8-phosphatase (EC 3.1.3.45), encoded by kdsC.
- CTP C9H12N3O14P3 + 3-Deoxy-D-manno-2-octulosonate → CMP-3-deoxy-D-manno-octulosonate + Diphosphate in the cytosol. 3-deoxy-manno-octulosonate cytidylyltransferase (EC 2.7.7.38), encoded by kdsB.
- CMP-3-deoxy-D-manno-octulosonate + 2,3,2'3'-Tetrakis(beta-hydroxymyristoyl)-D-glucosaminyl-1,6-beta-D-glucosamine 1,4'-bisphosphate → CMP C9H12N3O8P + H+ + KDO-lipid IV(A) in the cytosol. 3-deoxy-D-manno-octulosonic acid transferase (EC 2.4.99.12), encoded by waaA.
- CMP-3-deoxy-D-manno-octulosonate + KDO-lipid IV(A) → CMP C9H12N3O8P + H+ + KDO(2)-lipid IV(A) in the cytosol. 3-deoxy-D-manno-octulosonic acid transferase (EC 2.4.99.13), encoded by waaA.
- Dodecanoyl-ACP (n-C12:0ACP) + KDO(2)-lipid IV(A) → Acyl carrier protein + KDO(2)-lipid IV(A) with laurate in the cytosol. Endotoxin Synthesis (lauroyl transferase) (EC 2.3.1.241), encoded by lpxL.
- (R)-3-Hydroxytetradecanoyl-[acyl-carrier protein] + UDP-N-acetyl-D-glucosamine ⇌ Acyl carrier protein + UDP-3-O-(3-hydroxytetradecanoyl)-N-acetylglucosamine in the cytosol. UDP-N-acetylglucosamine acyltransferase (EC 2.3.1.129), encoded by lpxA and acpP.
- H2O + UDP-3-O-(3-hydroxytetradecanoyl)-N-acetylglucosamine → Acetate + UDP-3-O-(3-hydroxytetradecanoyl)-D-glucosamine in the cytosol. UDP-3-O-acetylglucosamine deacetylase (EC 3.5.1.108), encoded by lpxC.
- (R)-3-Hydroxytetradecanoyl-[acyl-carrier protein] + UDP-3-O-(3-hydroxytetradecanoyl)-D-glucosamine → Acyl carrier protein + H+ + UDP-2,3-bis(3-hydroxytetradecanoyl)glucosamine in the cytosol. UDP-3-O-(3-hydroxymyristoyl)glucosamine acyltransferase (EC 2.3.1.191), encoded by lpxD.
- 2,3-Bis(3-hydroxytetradecanoyl)-beta-D-glucosaminyl 1-phosphate + UDP-2,3-bis(3-hydroxytetradecanoyl)glucosamine → H+ + Lipid A Disaccharide + UDP C9H11N2O12P2 in the cytosol. Lipid A disaccaride synthase (EC 2.4.1.182), encoded by lpxB.
- ATP C10H12N5O13P3 + Lipid A Disaccharide → ADP C10H12N5O10P2 + H+ + 2,3,2'3'-Tetrakis(beta-hydroxymyristoyl)-D-glucosaminyl-1,6-beta-D-glucosamine 1,4'-bisphosphate in the cytosol. Tetraacyldisaccharide 4'kinase (EC 2.7.1.130), encoded by lpxK.
- H2O + UDP-2,3-bis(3-hydroxytetradecanoyl)glucosamine → 2 H+ + 2,3-Bis(3-hydroxytetradecanoyl)-beta-D-glucosaminyl 1-phosphate + UMP C9H11N2O9P in the cytosol. UDP-sugar hydrolase (EC 3.6.1.54), encoded by lpxH.
- KDO(2)-lipid IV(A) with laurate + Myristoyl-ACP (n-C14:0ACP) → Acyl carrier protein + KDO(2)-lipid (A) in the cytosol. Endotoxin Synthesis (myristoyl transferase) (EC 2.3.1.243), encoded by lpxM.
- ADP-L-glycero-D-manno-heptose + KDO(2)-lipid (A) → ADP C10H12N5O10P2 + H+ + Heptosyl-kdo2-lipidA in the cytosol. Heptosyltransferase I (LPS core synthesis) (EC 2.4), encoded by waaC.
- ADP-L-glycero-D-manno-heptose + Heptosyl-kdo2-lipidA → ADP C10H12N5O10P2 + H+ + Heptosyl-heptosyl-kdo2-lipidA in the cytosol. Heptosyltransferase II (LPS core synthesis) (EC 2), encoded by waaF.
- ATP C10H12N5O13P3 + Heptosyl-heptosyl-kdo2-lipidA → ADP C10H12N5O10P2 + H+ + Phospho-heptosyl-heptosyl-kdo2-lipidA in the cytosol. LPS heptose kinase I (LPS core synthesis), encoded by waaP.
- ADP-L-glycero-D-manno-heptose + Phospho-heptosyl-heptosyl-kdo2-lipidA → ADP C10H12N5O10P2 + H+ + Heptosyl-phospho-heptosyl-heptosyl-kdo2-lipidA in the cytosol. Heptosyltransferase III (LPS core synthesis), encoded by waaQ.
- ATP C10H12N5O13P3 + Heptosyl-phospho-heptosyl-heptosyl-kdo2-lipidA → ADP C10H12N5O10P2 + H+ + Phospho-heptosyl-phospho-heptosyl-heptosyl-kdo2-lipidA in the cytosol. LPS heptose kinase II (LPS core synthesis), encoded by waaY.
- CMP-3-deoxy-D-manno-octulosonate + Phospho-heptosyl-phospho-heptosyl-heptosyl-kdo2-lipidA → CMP C9H12N3O8P + H+ + Kdo-phospho-heptosyl-phospho-heptosyl-heptosyl-kdo2-lipidA in the cytosol. 3-deoxy-D-manno-octulosonic acid transferase III (LPS core biosynthesis), encoded by waaZ.
- DTDP-L-rhamnose + Kdo-phospho-heptosyl-phospho-heptosyl-heptosyl-kdo2-lipidA → DTDP C10H13N2O11P2 + H+ + Inner core oligosaccharide lipid A (E coli) in the cytosol. Rhamnosyltransferase I (LPS core biosynthesis), encoded by waaS.
- Inner core oligosaccharide lipid A (E coli) + UDPglucose → Glucosyl-inner core oligosaccharide lipid A + H+ + UDP C9H11N2O12P2 in the cytosol. Glucosyltransferase I (LPS core synthesis), encoded by waaG.
- Glucosyl-inner core oligosaccharide lipid A + UDPglucose → Galactosyl-glucosyl-inner core oligosaccharide lipid A + H+ + UDP C9H11N2O12P2 in the cytosol. Galactosyltransferase I (LPS core synthesis), encoded by waaB.
- Galactosyl-glucosyl-inner core oligosaccharide lipid A + UDPglucose → Glucosyl-galactosyl-glucosyl-inner core oligosaccharide lipid A + H+ + UDP C9H11N2O12P2 in the cytosol. Glucosyltransferase II (LPS core synthesis), encoded by waaO.
- Glucosyl-galactosyl-glucosyl-inner core oligosaccharide lipid A + UDPglucose → Glucosyl-glucosyl-galactosyl-glucosyl-inner core oligosaccharide lipid A + H+ + UDP C9H11N2O12P2 in the cytosol. Glucosyltransferase III (LPS core synthesis), encoded by waaJ.
- ADP-L-glycero-D-manno-heptose + Glucosyl-glucosyl-galactosyl-glucosyl-inner core oligosaccharide lipid A → ADP C10H12N5O10P2 + Core oligosaccharide lipid A + H+ in the cytosol. Heptosyltransferase IV (LPS core synthesis) (EC 2.4.1.56), encoded by waaU.
- ATP C10H12N5O13P3 [cytosol] + Core oligosaccharide lipid A [cytosol] + H2O [cytosol] → ADP C10H12N5O10P2 [cytosol] + Core oligosaccharide lipid A [periplasm] + H+ [cytosol] + Phosphate [cytosol]. Core oligosaccharide lipid A transport via ABC system (periplasm), encoded by msbA.
- ATP C10H12N5O13P3 [cytosol] + Core oligosaccharide lipid A [periplasm] + H2O [cytosol] → ADP C10H12N5O10P2 [cytosol] + Core oligosaccharide lipid A [extracellular space] + H+ [cytosol] + Phosphate [cytosol]. Core oligosaccharide lipid A transport via ABC system (periplasm to extracellular), encoded by lptC and lptA and lptB and lptF and lptG.
- ATP C10H12N5O13P3 [cytosol] + H2O [cytosol] + KDO(2)-lipid (A) [cytosol] → ADP C10H12N5O10P2 [cytosol] + H+ [cytosol] + KDO(2)-lipid (A) [periplasm] + Phosphate [cytosol]. Lipid A transport via ABC system (periplasm), encoded by msbA.
- KDO(2)-lipid (A) + Phosphatidylethanolamine (dihexadec-9enoyl, n-C16:1) → 1,2-Diacyl-sn-glycerol (dihexadec-9-enoyl, n-C16:1) + Phosphoethanolamine KDO(2)-lipid (A) in the periplasm. Phosphoethanolamine transferase (c-C16:1), encoded by eptB.
- KDO(2)-lipid (A) + Phosphatidylethanolamine (dioctadec-11-enoyl, n-C18:1) → 1,2-Diacyl-sn-glycerol (dioctadec-11-enoyl, n-C18:1) + Phosphoethanolamine KDO(2)-lipid (A) in the periplasm. Phosphoethanolamine transferase (c-C16:1), encoded by eptB.
- ATP C10H12N5O13P3 [cytosol] + H2O [cytosol] + Cold adapted KDO(2)-lipid (A) [cytosol] → ADP C10H12N5O10P2 [cytosol] + H+ [cytosol] + Cold adapted KDO(2)-lipid (A) [periplasm] + Phosphate [cytosol]. Lipid (cold) A transport via ABC system (periplasm), encoded by msbA.
- Acetyl-CoA + Rhamanosyl-N-acetylglucosamyl-undecaprenyl diphosphate → O-acetyl-rhamanosyl-N-acetylglucosamyl-undecaprenyl diphosphate + CoA in the cytosol. Rhamanosyl-N-acetylglucosamyl-undecaprenyl diphosphate O-acetyltransferase (LPS O16 antigen biosynthesis), encoded by wbbJ.
- O-acetyl-rhamanosyl-N-acetylglucosamyl-undecaprenyl diphosphate + UDPglucose → Glucosyl-O-acetyl-rhamanosyl-N-acetylglucosamyl-undecaprenyl diphosphate + H+ + UDP C9H11N2O12P2 in the cytosol. Glucosyltransferase I (LPS O16 antigen biosynthesis), encoded by wbbK.
- Glucosyl-O-acetyl-rhamanosyl-N-acetylglucosamyl-undecaprenyl diphosphate + UDP-D-galacto-1,4-furanose → Galactofuranosyl-glucosyl-O-acetyl-rhamanosyl-N-acetylglucosamyl-undecaprenyl diphosphate + H+ + UDP C9H11N2O12P2 in the cytosol. Galactofuranosyltransferase (LPS O16 antigen biosynthesis), encoded by wbbI.
- O16 antigen undecaprenyl diphosphate [cytosol] → O16 antigen undecaprenyl diphosphate [periplasm]. O16 antigen (flippase, cytoplasm to periplasm), encoded by rfbX.
- 2 O16 antigen undecaprenyl diphosphate → H+ + (O16 antigen)x2 undecaprenyl diphosphate + Undecaprenyl diphosphate in the periplasm. O16 antigen polymerase (periplasm), encoded by wzzB and wbbH.
- (O16 antigen)x2 undecaprenyl diphosphate + O16 antigen undecaprenyl diphosphate → H+ + (O16 antigen)x3 undecaprenyl diphosphate + Undecaprenyl diphosphate in the periplasm. O16 antigen polymerase (periplasm), encoded by wzzB and wbbH.
- (O16 antigen)x3 undecaprenyl diphosphate + O16 antigen undecaprenyl diphosphate → H+ + (O16 antigen)x4 undecaprenyl diphosphate + Undecaprenyl diphosphate in the periplasm. O16 antigen polymerase (periplasm), encoded by wzzB and wbbH.
- Sedoheptulose 7-phosphate → D-Glycero-D-manno-heptose 7-phosphate in the cytosol. Sedoheptulose 7-phosphate isomerase (EC 5.3.1.28), encoded by gmhA.
- ATP C10H12N5O13P3 + D-Glycero-D-manno-heptose 7-phosphate → ADP C10H12N5O10P2 + D-Glycero-D-manno-heptose 1,7-bisphosphate + H+ in the cytosol. D-glycero-D-manno-heptose 7-phosphate kinase, encoded by hldE.
- D-Glycero-D-manno-heptose 1,7-bisphosphate + H2O → D-Glycero-D-manno-heptose 1-phosphate + Phosphate in the cytosol. D-glycero-D-manno-heptose 1,7-bisphosphate phosphatase, encoded by gmhB.
- ATP C10H12N5O13P3 + D-Glycero-D-manno-heptose 1-phosphate + H+ → ADP-D-glycero-D-manno-heptose + Diphosphate in the cytosol. D-glycero-D-manno-hepose 1-phosphate adenyltransferase (EC 2.7.7.70), encoded by hldE.
- ADP-D-glycero-D-manno-heptose → ADP-L-glycero-D-manno-heptose in the cytosol. ADP-D-glycero-D-manno-heptose epimerase (EC 5.1.3.20), encoded by rfaD.

Genes: rfaD, msbA, lptC, lptA, lptB, lptF, lptG, lpxL, lpxM, waaG, waaO, waaB, waaJ, hldE, waaP, gmhB, waaY, waaC, waaF, waaQ, waaU, kdsB, kdsC, kdsA, lpxB, waaA, waaZ, wzzB, wbbH, wbbJ, rfbX, wbbI, wbbK, eptB, gmhA, lpxK, lpxD, lpxA, acpP, lpxH, waaS, lpxC

Subsystem: Lipopolysaccharide Biosynthesis / Recycling